AGORA2 Helicobacter pylori HP250BFii: Fructose and mannose metabolism
Organism: Helicobacter pylori HP250BFii
6 reactions and 5 genes.
Reactions are grouped by the subsystem they have in other AGORA2 strains.

reaction | equation | compartment | EC | gene rule | PMID
FBA2: D-Fructose 1-Phosphate D-Glyceraldehyde-3-Phosphate-Lyase | D-Fructose 1-phosphate <-> Dihydroxyacetone phosphate + D-Glyceraldehyde | cytoplasm | 4.1.2.13 | HMPREF1444_RS07725 | -
MAN1PT2: Mannose-1-Phosphate Guanylyltransferase (GDP) | GDP + H+ + D-Mannose 1-phosphate -> GDP-alpha-D-mannose(2-) + phosphate | cytoplasm | 2.7.7.22 | HMPREF1444_RS06990 | -
GMAND: GDP-D-Mannose Dehydratase | GDP-alpha-D-mannose(2-) -> GDP-4-dehydro-6-deoxy-alpha-D-mannose(2-) + H2O | cytoplasm | 4.2.1.47 | HMPREF1444_RS06995 | -
GFUCS: GDP-L-Fucose Synthase | GDP-4-dehydro-6-deoxy-alpha-D-mannose(2-) + H+ + NADPH -> GDP-L-fucose(2-) + NADP+ | cytoplasm | 1.1.1.271 | HMPREF1444_RS07000 | -
PMANM: Phosphomannomutase | D-Mannose 1-phosphate <-> D-Mannose 6-phosphate | cytoplasm | 5.4.2.8 | HMPREF1444_RS09410 | -
MAN6PI: Mannose-6-Phosphate Isomerase | D-Mannose 6-phosphate <-> D-Fructose 6-phosphate | cytoplasm | 5.3.1.8 | HMPREF1444_RS06990 | -

Genes: HMPREF1444_RS07725, HMPREF1444_RS07000, HMPREF1444_RS06995, HMPREF1444_RS06990, HMPREF1444_RS09410